Cardiolipin Biosynthesis CL(15:1(11Z)/15:1(11Z)/16:1(11Z)/24:1(11Z)) (PW011852)

Organism: Saccharomyces cerevisiae S288C
Source: YMDB

Reactions of these enzymes among the pathway's metabolites
1. PA(15:1(11Z)/15:1(11Z)) + Hydrogen Ion + Cytidine triphosphate => Pyrophosphate + CDP-DG(15:1(11Z)/15:1(11Z)); enzyme: Phosphatidate cytidylyltransferase (CDS1), Phosphatidate cytidylyltransferase, mitochondrial (TAM41)
2. CDP-DG(15:1(11Z)/15:1(11Z)) + Glycerol 3-phosphate => PGP(15:1(11Z)/15:1(11Z)) + Hydrogen Ion + Cytidine monophosphate; enzyme: CDP-diacylglycerol--glycerol-3-phosphate 3-phosphatidyltransferase (PGS1)
3. PGP(15:1(11Z)/15:1(11Z)) + Water => Phosphate + PG(15:1(11Z)/15:1(11Z)); enzyme: Phosphatidylglycerophosphatase GEP4, mitochondrial (GEP4)
4. PG(15:1(11Z)/15:1(11Z)) + CDP-DG(16:1(11Z)/24:1(11Z)) => Cytidine monophosphate + Hydrogen Ion + CL(15:1(11Z)/15:1(11Z)/16:1(11Z)/24:1(11Z)); enzyme: Cardiolipin synthase (CRD1)
5. CL(15:1(11Z)/15:1(11Z)/16:1(11Z)/24:1(11Z)) => 1-MLCL(0:0/16:0/16:0/16:0); enzyme: Cld1p (N1P9W4)
6. 2-MLCL(16:0/16:0/16:0/0:0) => CL(15:1(11Z)/15:1(11Z)/16:1(11Z)/24:1(11Z)); enzyme: Taz1p (N1NWI7)

Proteins
Probable 1-acyl-sn-glycerol-3-phosphate acyltransferase (SLC1, YDL052C, P33333); Glycerol-3-phosphate O-acyltransferase 1 (GPT1, YBL011W, P32784); Glycerol-3-phosphate O-acyltransferase 2 (GPT2, YKR067W, P36148); Lysophospholipid acyltransferase (ALE1, YOR175C, Q08548); CDP-diacylglycerol--glycerol-3-phosphate 3-phosphatidyltransferase (PGS1, YCL004W, P25578); Phosphatidate cytidylyltransferase (CDS1, YBR029C, P38221); Cardiolipin synthase (CRD1, YDL142C, Q07560); Lipase 5 (TGL5, YOR081C, Q12043); Lipase 4 (TGL4, YKR089C, P36165); Phosphatidylglycerophosphatase GEP4, mitochondrial (GEP4, YHR100C, P38812); Taz1p (N1NWI7); Cld1p (N1P9W4); Mitochondrial distribution and morphology protein 35 (MDM35, YKL053C-A, O60200); Mitochondrial distribution and morphology protein 10 (MDM10, YAL010C, P18409); Maintenance of mitochondrial morphology protein 1 (MMM1, YLL006W, P41800); Mitochondrial distribution and morphology protein 34 (MDM34, YGL219C, P53083); Phosphatidate cytidylyltransferase, mitochondrial (TAM41, YGR046W, P53230); Protein UPS1, mitochondrial (UPS1, YLR193C, Q05776); Lysophosphatidic acid:oleoyl-CoA acyltransferase 1 (LOA1, YPR139C, Q06508); Mitochondrial distribution and morphology protein 12 (MDM12, YOL009C, Q92328)

Metabolites
Coenzyme A; Glycerol 3-phosphate; Pyrophosphate; LPA(16:0/0:0); Cytidine triphosphate; Palmityl-CoA; Dihydroxyacetone phosphate; Cytidine monophosphate; NADPH; NADP; hexadec-2-enoyl-CoA; palmitoyl-CoA; hydron; water; phosphate; PA(16:0/16:1(9Z)); CL(15:1(11Z)/15:1(11Z)/16:1(11Z)/24:1(11Z)); 1-MLCL(0:0/16:0/16:0/16:0); 2-MLCL(16:0/16:0/16:0/0:0); CDP-DG(15:1(11Z)/15:1(11Z)); CDP-DG(16:1(11Z)/24:1(11Z)); PA(15:1(11Z)/15:1(11Z)); PGP(15:1(11Z)/15:1(11Z)); PG(15:1(11Z)/15:1(11Z)); Glycerone phosphate